# Cardiolipin Biosynthesis CL(18:1(9Z)/20:2(11Z,14Z)/18:1(9Z)/22:5(4Z,7Z,10Z,13Z,16Z)) (SMP0292649, PW298274)

Organism: Mus musculus
Category: Metabolite Pathway / Metabolic
Propagated by homology from PW216901

## Reactions among these elements
1. Dihydroxyacetone phosphate + NADH => Glycerol 3-phosphate + NAD; catalyst: Glycerol-3-phosphate dehydrogenase [NAD(+)], cytoplasmic (Gpd1)
2. Oleoyl-CoA + Glycerol 3-phosphate => Coenzyme A + LysoPA(18:1(9Z)/0:0); catalyst: Glycerol-3-phosphate acyltransferase (Gpam), glycerol-3-phosphate acyltransferase
3. LysoPA(18:1(9Z)/0:0) + Eicosadienoyl-CoA => Coenzyme A + PA(18:1(9Z)/20:2(11Z,14Z)); catalyst: 1-Acyl-sn-glycerol-3-phosphate acyltransferase epsilon

## Proteins
Glycerol-3-phosphate dehydrogenase [NAD(+)], cytoplasmic (Gpd1, P13707); Glycerol-3-phosphate dehydrogenase [NAD(+)], cytoplasmic (Gpd1, Q5DTS5); 1-Acyl-sn-glycerol-3-phosphate acyltransferase epsilon (Agpat5, Q9D1E8); 1-acyl-sn-glycerol-3-phosphate acyltransferase epsilon (Agpat5, Q8CGN6); Phosphatidate cytidylyltransferase 2 (Cds2, Q99L43); Phosphatidate cytidylyltransferase 2 (Cds2, Q6NSU1); CDP-diacylglycerol--glycerol-3-phosphate 3-phosphatidyltransferase, mitochondrial (Pgs1, Q8BHF7); CDP-diacylglycerol--glycerol-3-phosphate 3-phosphatidyltransferase, mitochondrial (Pgs1, Q8R4R7); Phosphatidylglycerophosphatase and protein-tyrosine phosphatase 1 (Ptpmt1, Q66GT5); Phosphatidylglycerophosphatase and protein-tyrosine phosphatase 1 (Ptpmt1, Q9D622); Glycerol-3-phosphate acyltransferase; Cardiolipin synthase

## Genes in the diagram
Gpam, Crls1

## Metabolites
CDP-DG(18:1(9Z)/22:5(4Z,7Z,10Z,13Z,16Z)); Coenzyme A; Cytidine monophosphate; Cytidine triphosphate; Dihydroxyacetone phosphate; Eicosadienoyl-CoA; Glycerol 3-phosphate; Hydrogen Ion; LysoPA(18:1(9Z)/0:0); NAD; NADH; Oleoyl-CoA; PA(18:1(9Z)/20:2(11Z,14Z)); PG(16:0/16:0); Phosphate; Pyrophosphate; Water

## Summary
Cardiolipin (CL) is an important component of the inner mitochondrial membrane where it constitutes about 20% of the total lipid composition. It is essential for the optimal function of numerous enzymes that are involved in mitochondrial energy metabolism (Wikipedia). Cardiolipin biosynthesis occurs mainly in the mitochondria, but there also exists an alternative synthesis route for CDP-diacylglycerol that takes place in the endoplasmic reticulum. This second route may supplement this pathway. All membrane-localized enzymes are coloured dark green in the image. First, dihydroxyacetone phosphate (or glycerone phosphate) from glycolysis is used by the cytosolic enzyme glycerol-3-phosphate dehydrogenase [NAD(+)] to synthesize sn-glycerol 3-phosphate. Second, the mitochondrial outer membrane enzyme glycerol-3-phosphate acyltransferase esterifies an acyl-group to the sn-1 position of sn-glycerol 3-phosphate to form 1-acyl-sn-glycerol 3-phosphate (lysophosphatidic acid or LPA). Third, the enzyme 1-acyl-sn-glycerol-3-phosphate acyltransferase converts LPA into phosphatidic acid (PA or 1,2-diacyl-sn-glycerol 3-phosphate) by esterifying an acyl-group to the sn-2 position of the glycerol backbone. PA is then transferred to the inner mitochondrial membrane to continue cardiolipin synthesis. Fourth, magnesium-dependent phosphatidate cytidylyltransferase catalyzes the conversion of PA into CDP-diacylglycerol. Fifth, CDP-diacylglycerol--glycerol-3-phosphate 3-phosphatidyltransferase synthesizes phosphatidylglycerophosphate (PGP). Sixth, phosphatidylglycerophosphatase and protein-tyrosine phosphatase dephosphorylates PGP to form phosphatidylglycerol (PG). Last, cardiolipin synthase catalyzes the synthesis of cardiolipin by transferring a phosphatidyl group from a second CDP-diacylglycerol to PG. It requires a divalent metal cation cofactor.

## References
PMID 3027100, PMID 3755721, PMID 3015943, PMID 1721057, PMID 16682971, PMID 16141072